One subsystem of Oxford Tomato Core Model (nadinetoepfer/mmon-gcm), a genome-scale metabolic model of an organism or community that the file does not name: 4 reactions.

1. PHOSPHOGLUCMUT-RXN:|Phosphoglucomutase|, EC 5.4.2.2
   GLC-1-P <=> GLC-6-P  (plastid)

2. PHOSPHOGLUCMUT-RXN:|Phosphoglucomutase|, EC 5.4.2.2
   GLC-1-P <=> GLC-6-P  (cytoplasm)

3. GLUCOKIN-RXN:Glucokinase, EC 2.7.1.2
   0.65 ATP + beta-D-Glucose + 0.35 aATP => GLC-6-P + 0.85 H+ + 0.5 aADP + 0.5 ADP  (cytoplasm)

4. GLUCOKIN-RXN:Glucokinase, EC 2.7.1.2
   0.1 aATP + 0.9 ATP + beta-D-Glucose => 0.9 H+ + 0.8 ADP + 0.2 aADP + GLC-6-P  (plastid)

Subsystem: glucose and glucose-1-phosphate degradation